AGORA2 Rhodococcus rhodochrous ATCC 17895: Sulfur metabolism
Organism: Rhodococcus rhodochrous ATCC 17895
7 reactions and 25 genes.

1. Sulfite reductase (ferredoxin) (FXXRDO), EC 1.8.7.1
   3 Oxidized ferredoxin + 3 Water + Hydrogen sulfide <=> 3 Reduced ferredoxin + 2 proton + Sulfite  (cytosol)
   Genes: L299_RS0119435

2. sulfite reductase (NADPH2) (SULR), EC 1.8.2.2
   3 Water + Hydrogen sulfide + 3 Nicotinamide adenine dinucleotide phosphate <=> 5 proton + 3 Nicotinamide adenine dinucleotide phosphate - reduced + Sulfite  (cytosol)
   Genes: L299_RS0116830 and unknown gene

3. Sulfate adenyltransferase (SADT2), EC 2.7.7.4
   ATP + GTP + Water + sulfate => 5-adenylyl sulfate(2-) + GDP + hydrogenphosphate + Diphosphate  (cytosol)
   Genes: (L299_RS0127695 or L299_RS0119425 or L299_RS0124660 or L299_RS0118065) and (L299_RS0124655 or L299_RS0119420 or L299_RS0127690 or L299_RS0118070)

4. Taurine dioxygenase (TAUDO), EC 1.14.11.17
   2-Oxoglutarate + O2 + Taurine => Aminoacetaldehyde + Carbon dioxide + proton + Sulfite + Succinate  (cytosol)
   Genes: L299_RS0125525 or L299_RS0124880

5. FMN-dependent monooxygenase taurine (TFMO2)
   Reduced FMN + O2 + Taurine => Aminoacetaldehyde + FMN + Water + proton + Sulfite  (cytosol)
   Genes: L299_RS0114575 or L299_RS0126200 or L299_RS0124150 or L299_RS0124145

6. AMP,sulfite:thioredoxin-disulfide oxidoreductase(adenosine-5-phosphosulfate-forming) (PAAMOR), EC 1.8.4.10
   Water + Phosphoadenosine phosphosulfate + Reduced thioredoxin => AMP + 2 proton + hydrogenphosphate + Sulfite + Oxidized thioredoxin  (cytosol)
   Genes: L299_RS0119430 and L299_RS0119430

7. Thioredoxin reductase (EC 1.8.1.9) (TRDRr)
   proton + Nicotinamide adenine dinucleotide phosphate - reduced + Oxidized thioredoxin <=> Nicotinamide adenine dinucleotide phosphate + Reduced thioredoxin  (cytosol)
   Genes: L299_RS0101130 or L299_RS0123210 or L299_RS0116065 or L299_RS0111025 or L299_RS0117650 or L299_RS0100880 or L299_RS0130735 or L299_RS0127270

Genes: L299_RS0119435, L299_RS0119430, L299_RS0127695, L299_RS0119425, L299_RS0124660, L299_RS0118065, L299_RS0124655, L299_RS0119420, L299_RS0127690, L299_RS0118070, L299_RS0116830, L299_RS0125525, L299_RS0124880, L299_RS0114575, L299_RS0126200, L299_RS0124150, L299_RS0124145, L299_RS0101130, L299_RS0123210, L299_RS0116065, L299_RS0111025, L299_RS0117650, L299_RS0100880, L299_RS0130735, L299_RS0127270